Energy Production and Conversion in an organism or community that the file does not name
Subsystem of SRR9205748.asm1 (Gibbons-Lab/2021_microbiome_course_data), a genome-scale metabolic model of an organism or community that the file does not name. It holds 8 reactions and 7 genes.
The model file names no subsystems; reactions are grouped by the subsystem or pathway that their identifiers have in BiGG, VMH, KEGG or MetaCyc, so a group may be only a fragment of its pathway.

1. Acetolactate synthase (ACLS_a), EC 2.2.1.6
   H+ + Pyruvate + Thiamine diphosphate => CO2 + Hydroxy ethyl Thiamin diphosphate  (cytosol)
   Genes: k141_18_32

2. FADH2 dehydrogenase (menaquinone 7 as acceptor) (FADH2D)
   FADH2 + Menaquinone 7 => FAD + Menaquinol 7  (cytosol)
   Genes: k141_50_8

3. Isocitrate:NADP+ oxidoreductase (decarboxylating) (ICITRED)
   Isocitrate + NADP+ <=> H+ + NADPH + Oxalosuccinate  (cytosol)
   Genes: k141_39_136

4. Oxalosuccinate carboxy-lyase (2-oxoglutarate-forming) (OSUCCL)
   H+ + Oxalosuccinate => 2-Oxoglutarate + CO2  (cytosol)
   Genes: k141_39_136

5. Phosphofructokinase (s7p) (PFK_4)
   ATP + Sedoheptulose 7-phosphate => ADP + Sedoheptulose 1,7-bisphosphate + H+  (cytosol)
   Genes: k141_39_128

6. Pyruvate:menaquinone oxidoreductase (POX3)
   H2O + Menaquinone 7 + Pyruvate => Acetate + CO2 + Menaquinol 7  (cytosol)
   Genes: k141_40_13

7. Acetyl-CoA synthetase (ACS_1)
   Acetate + ATP + CoA => Acetyl-CoA + AMP + Diphosphate  (cytosol)
   Genes: k141_5_88

8. Succinate dehydrogenase dehydrogenase (menaquinone 8 as acceptor) (SUCD2)
   FAD + 2 H+ + Menaquinone 7 + Succinate => FADH2 + Fumarate + Menaquinol 7  (cytosol)
   Genes: k141_2_91